Exchange/demand reactions in Homo sapiens (part 1 of 4)
Subsystem of ecModel_batch (SysBioChalmers/EnzymeConstrained_humanModels), a genome-scale metabolic model of Homo sapiens. It holds 1078 reactions.

reaction | equation | compartment | EC | gene rule | PMID
HMR_9047 | H2O [extracellular] -> H2O [boundary] | several | - | - | -
HMR_9048 | O2 [extracellular] -> O2 [boundary] | several | - | - | -
HMR_9058 | CO2 [extracellular] -> CO2 [boundary] | several | - | - | -
HMR_9072 | Pi [extracellular] -> Pi [boundary] | several | - | - | -
HMR_9073 | NH3 [extracellular] -> NH3 [boundary] | several | - | - | -
HMR_9077 | Na+ [extracellular] -> Na+ [boundary] | several | - | - | -
HMR_9079 | H+ [extracellular] -> H+ [boundary] | several | - | - | -
HMR_9081 | K+ [extracellular] -> K+ [boundary] | several | - | - | -
HMR_9255 | ADP [extracellular] -> ADP [boundary] | several | - | - | -
HMR_9262 | AMP [extracellular] -> AMP [boundary] | several | - | - | -
HMR_9287 | CMP [extracellular] -> CMP [boundary] | several | - | - | -
HMR_9340 | GDP [extracellular] -> GDP [boundary] | several | - | - | -
HMR_9352 | GTP [extracellular] -> GTP [boundary] | several | - | - | -
HMR_9354 | H2O2 [extracellular] -> H2O2 [boundary] | several | - | - | -
HMR_9435 | UDP [extracellular] -> UDP [boundary] | several | - | - | -
Exchange of ATP | ATP [extracellular] -> ATP [boundary] | several | - | - | -
Exchange of Flavin Adenine Dinucleotide Oxidized | FAD [extracellular] -> FAD [boundary] | several | - | - | -
Exchange of Ppi | PPi [extracellular] -> PPi [boundary] | several | - | - | -
Exchange of Ammonia | NH4+ [extracellular] -> NH4+ [boundary] | several | - | - | -
(reversible) | H2O [boundary] -> H2O [extracellular] | several | - | - | -
(reversible) | O2 [boundary] -> O2 [extracellular] | several | - | - | -
(reversible) | CO2 [boundary] -> CO2 [extracellular] | several | - | - | -
(reversible) | Pi [boundary] -> Pi [extracellular] | several | - | - | -
(reversible) | NH3 [boundary] -> NH3 [extracellular] | several | - | - | -
(reversible) | Na+ [boundary] -> Na+ [extracellular] | several | - | - | -
(reversible) | H+ [boundary] -> H+ [extracellular] | several | - | - | -
(reversible) | K+ [boundary] -> K+ [extracellular] | several | - | - | -
(reversible) | ADP [boundary] -> ADP [extracellular] | several | - | - | -
(reversible) | AMP [boundary] -> AMP [extracellular] | several | - | - | -
(reversible) | CMP [boundary] -> CMP [extracellular] | several | - | - | -
(reversible) | GDP [boundary] -> GDP [extracellular] | several | - | - | -
(reversible) | GTP [boundary] -> GTP [extracellular] | several | - | - | -
(reversible) | H2O2 [boundary] -> H2O2 [extracellular] | several | - | - | -
(reversible) | UDP [boundary] -> UDP [extracellular] | several | - | - | -
Exchange of ATP  (reversible) | ATP [boundary] -> ATP [extracellular] | several | - | - | -
Exchange of Flavin Adenine Dinucleotide Oxidized (reversible) | FAD [boundary] -> FAD [extracellular] | several | - | - | -
Exchange of Ppi (reversible) | PPi [boundary] -> PPi [extracellular] | several | - | - | -
Exchange of Ammonia  (reversible) | NH4+ [boundary] -> NH4+ [extracellular] | several | - | - | -
HMR_7108 | benzo[a]pyrene [extracellular] -> benzo[a]pyrene [boundary] | several | - | - | -
(reversible) | benzo[a]pyrene [boundary] -> benzo[a]pyrene [extracellular] | several | - | - | -
HMR_7110 | naphthalene [extracellular] -> naphthalene [boundary] | several | - | - | -
(reversible) | naphthalene [boundary] -> naphthalene [extracellular] | several | - | - | -
HMR_7112 | aflatoxin B1 [extracellular] -> aflatoxin B1 [boundary] | several | - | - | -
(reversible) | aflatoxin B1 [boundary] -> aflatoxin B1 [extracellular] | several | - | - | -
HMR_7114 | trichloroethene [extracellular] -> trichloroethene [boundary] | several | - | - | -
(reversible) | trichloroethene [boundary] -> trichloroethene [extracellular] | several | - | - | -
HMR_7116 | bromobenzene [extracellular] -> bromobenzene [boundary] | several | - | - | -
(reversible) | bromobenzene [boundary] -> bromobenzene [extracellular] | several | - | - | -
HMR_7118 | 7,12-dimethylbenz[a]anthracene [extracellular] -> 7,12-dimethylbenz[a]anthracene [boundary] | several | - | - | -
(reversible) | 7,12-dimethylbenz[a]anthracene [boundary] -> 7,12-dimethylbenz[a]anthracene [extracellular] | several | - | - | -
HMR_7120 | 4-(n-nitrosomethylamino)-1-(3-pyridyl)-1-butanone [extracellular] -> 4-(n-nitrosomethylamino)-1-(3-pyridyl)-1-butanone [boundary] | several | - | - | -
(reversible) | 4-(n-nitrosomethylamino)-1-(3-pyridyl)-1-butanone [boundary] -> 4-(n-nitrosomethylamino)-1-(3-pyridyl)-1-butanone [extracellular] | several | - | - | -
HMR_7122 | 1-nitronaphthalene [extracellular] -> 1-nitronaphthalene [boundary] | several | - | - | -
(reversible) | 1-nitronaphthalene [boundary] -> 1-nitronaphthalene [extracellular] | several | - | - | -
HMR_7124 | 1,1-dichloroethylene [extracellular] -> 1,1-dichloroethylene [boundary] | several | - | - | -
(reversible) | 1,1-dichloroethylene [boundary] -> 1,1-dichloroethylene [extracellular] | several | - | - | -
HMR_7126 | 1,2-dibromoethane [extracellular] -> 1,2-dibromoethane [boundary] | several | - | - | -
(reversible) | 1,2-dibromoethane [boundary] -> 1,2-dibromoethane [extracellular] | several | - | - | -
HMR_9024 | chylomicron [extracellular] -> chylomicron [boundary] | several | - | - | -
(reversible) | chylomicron [boundary] -> chylomicron [extracellular] | several | - | - | -
HMR_9808 | propanoate [extracellular] -> propanoate [boundary] | several | - | - | -
(reversible) | propanoate [boundary] -> propanoate [extracellular] | several | - | - | -
HMR_9809 | butyrate [extracellular] -> butyrate [boundary] | several | - | - | -
(reversible) | butyrate [boundary] -> butyrate [extracellular] | several | - | - | -
HMR_9810 | valeric acid [extracellular] -> valeric acid [boundary] | several | - | - | -
(reversible) | valeric acid [boundary] -> valeric acid [extracellular] | several | - | - | -
HMR_9811 | hexanoic acid [extracellular] -> hexanoic acid [boundary] | several | - | - | -
(reversible) | hexanoic acid [boundary] -> hexanoic acid [extracellular] | several | - | - | -
HMR_9812 | heptylic acid [extracellular] -> heptylic acid [boundary] | several | - | - | -
(reversible) | heptylic acid [boundary] -> heptylic acid [extracellular] | several | - | - | -
HMR_9813 | octanoic acid [extracellular] -> octanoic acid [boundary] | several | - | - | -
(reversible) | octanoic acid [boundary] -> octanoic acid [extracellular] | several | - | - | -
HMR_9814 | nonanoic acid [extracellular] -> nonanoic acid [boundary] | several | - | - | -
(reversible) | nonanoic acid [boundary] -> nonanoic acid [extracellular] | several | - | - | -
HMR_9815 | decanoic acid [extracellular] -> decanoic acid [boundary] | several | - | - | -
(reversible) | decanoic acid [boundary] -> decanoic acid [extracellular] | several | - | - | -
HMR_9816 | undecylic acid [extracellular] -> undecylic acid [boundary] | several | - | - | -
(reversible) | undecylic acid [boundary] -> undecylic acid [extracellular] | several | - | - | -
HMR_9033 | NEFA blood pool in [extracellular] -> NEFA blood pool in [boundary] | several | - | - | -
(reversible) | NEFA blood pool in [boundary] -> NEFA blood pool in [extracellular] | several | - | - | -
HMR_9034 | glucose [extracellular] -> glucose [boundary] | several | - | - | -
(reversible) | glucose [boundary] -> glucose [extracellular] | several | - | - | -
HMR_9035 | linoleate [extracellular] -> linoleate [boundary] | several | - | - | -
(reversible) | linoleate [boundary] -> linoleate [extracellular] | several | - | - | -
HMR_9036 | linolenate [extracellular] -> linolenate [boundary] | several | - | - | -
(reversible) | linolenate [boundary] -> linolenate [extracellular] | several | - | - | -
HMR_9037 | phytanic acid [extracellular] -> phytanic acid [boundary] | several | - | - | -
(reversible) | phytanic acid [boundary] -> phytanic acid [extracellular] | several | - | - | -
HMR_9038 | histidine [extracellular] -> histidine [boundary] | several | - | - | -
(reversible) | histidine [boundary] -> histidine [extracellular] | several | - | - | -
HMR_9039 | isoleucine [extracellular] -> isoleucine [boundary] | several | - | - | -
(reversible) | isoleucine [boundary] -> isoleucine [extracellular] | several | - | - | -
HMR_9040 | leucine [extracellular] -> leucine [boundary] | several | - | - | -
(reversible) | leucine [boundary] -> leucine [extracellular] | several | - | - | -
HMR_9041 | lysine [extracellular] -> lysine [boundary] | several | - | - | -
(reversible) | lysine [boundary] -> lysine [extracellular] | several | - | - | -
HMR_9042 | methionine [extracellular] -> methionine [boundary] | several | - | - | -
(reversible) | methionine [boundary] -> methionine [extracellular] | several | - | - | -
HMR_9043 | phenylalanine [extracellular] -> phenylalanine [boundary] | several | - | - | -
(reversible) | phenylalanine [boundary] -> phenylalanine [extracellular] | several | - | - | -
HMR_9044 | threonine [extracellular] -> threonine [boundary] | several | - | - | -
(reversible) | threonine [boundary] -> threonine [extracellular] | several | - | - | -
HMR_9045 | tryptophan [extracellular] -> tryptophan [boundary] | several | - | - | -
(reversible) | tryptophan [boundary] -> tryptophan [extracellular] | several | - | - | -
HMR_9046 | valine [extracellular] -> valine [boundary] | several | - | - | -
(reversible) | valine [boundary] -> valine [extracellular] | several | - | - | -
HMR_9049 | VLDL [extracellular] -> VLDL [boundary] | several | - | - | -
(reversible) | VLDL [boundary] -> VLDL [extracellular] | several | - | - | -
HMR_9052 | chylomicron remnant [extracellular] -> chylomicron remnant [boundary] | several | - | - | -
(reversible) | chylomicron remnant [boundary] -> chylomicron remnant [extracellular] | several | - | - | -
HMR_9053 | VLDL remnant [extracellular] -> VLDL remnant [boundary] | several | - | - | -
(reversible) | VLDL remnant [boundary] -> VLDL remnant [extracellular] | several | - | - | -
HMR_9055 | LDL remnant [extracellular] -> LDL remnant [boundary] | several | - | - | -
(reversible) | LDL remnant [boundary] -> LDL remnant [extracellular] | several | - | - | -
HMR_9061 | alanine [extracellular] -> alanine [boundary] | several | - | - | -
(reversible) | alanine [boundary] -> alanine [extracellular] | several | - | - | -
HMR_9062 | asparagine [extracellular] -> asparagine [boundary] | several | - | - | -
(reversible) | asparagine [boundary] -> asparagine [extracellular] | several | - | - | -
HMR_9063 | glutamine [extracellular] -> glutamine [boundary] | several | - | - | -
(reversible) | glutamine [boundary] -> glutamine [extracellular] | several | - | - | -
HMR_9064 | tyrosine [extracellular] -> tyrosine [boundary] | several | - | - | -
(reversible) | tyrosine [boundary] -> tyrosine [extracellular] | several | - | - | -
HMR_9065 | cysteine [extracellular] -> cysteine [boundary] | several | - | - | -
(reversible) | cysteine [boundary] -> cysteine [extracellular] | several | - | - | -
HMR_9066 | arginine [extracellular] -> arginine [boundary] | several | - | - | -
(reversible) | arginine [boundary] -> arginine [extracellular] | several | - | - | -
HMR_9067 | glycine [extracellular] -> glycine [boundary] | several | - | - | -
(reversible) | glycine [boundary] -> glycine [extracellular] | several | - | - | -
HMR_9068 | proline [extracellular] -> proline [boundary] | several | - | - | -
(reversible) | proline [boundary] -> proline [extracellular] | several | - | - | -
HMR_9069 | serine [extracellular] -> serine [boundary] | several | - | - | -
(reversible) | serine [boundary] -> serine [extracellular] | several | - | - | -
HMR_9070 | aspartate [extracellular] -> aspartate [boundary] | several | - | - | -
(reversible) | aspartate [boundary] -> aspartate [extracellular] | several | - | - | -
HMR_9071 | glutamate [extracellular] -> glutamate [boundary] | several | - | - | -
(reversible) | glutamate [boundary] -> glutamate [extracellular] | several | - | - | -
HMR_9074 | sulfate [extracellular] -> sulfate [boundary] | several | - | - | -
(reversible) | sulfate [boundary] -> sulfate [extracellular] | several | - | - | -
HMR_9075 | urate [extracellular] -> urate [boundary] | several | - | - | -
(reversible) | urate [boundary] -> urate [extracellular] | several | - | - | -
HMR_9076 | Fe2+ [extracellular] -> Fe2+ [boundary] | several | - | - | -
(reversible) | Fe2+ [boundary] -> Fe2+ [extracellular] | several | - | - | -
HMR_9078 | HCO3- [extracellular] -> HCO3- [boundary] | several | - | - | -
(reversible) | HCO3- [boundary] -> HCO3- [extracellular] | several | - | - | -
HMR_9080 | zinc [extracellular] -> zinc [boundary] | several | - | - | -
(reversible) | zinc [boundary] -> zinc [extracellular] | several | - | - | -
HMR_9082 | Ca2+ [extracellular] -> Ca2+ [boundary] | several | - | - | -
(reversible) | Ca2+ [boundary] -> Ca2+ [extracellular] | several | - | - | -
HMR_9083 | choline [extracellular] -> choline [boundary] | several | - | - | -
(reversible) | choline [boundary] -> choline [extracellular] | several | - | - | -
HMR_9084 | ethanolamine [extracellular] -> ethanolamine [boundary] | several | - | - | -
(reversible) | ethanolamine [boundary] -> ethanolamine [extracellular] | several | - | - | -
HMR_9085 | glycerol [extracellular] -> glycerol [boundary] | several | - | - | -
(reversible) | glycerol [boundary] -> glycerol [extracellular] | several | - | - | -
HMR_9086 | acetate [extracellular] -> acetate [boundary] | several | - | - | -
(reversible) | acetate [boundary] -> acetate [extracellular] | several | - | - | -
HMR_9087 | ornithine [extracellular] -> ornithine [boundary] | several | - | - | -
(reversible) | ornithine [boundary] -> ornithine [extracellular] | several | - | - | -
HMR_9091 | 4-aminobutyrate [extracellular] -> 4-aminobutyrate [boundary] | several | - | - | -
(reversible) | 4-aminobutyrate [boundary] -> 4-aminobutyrate [extracellular] | several | - | - | -
HMR_9092 | dopamine [extracellular] -> dopamine [boundary] | several | - | - | -
(reversible) | dopamine [boundary] -> dopamine [extracellular] | several | - | - | -
HMR_9093 | noradrenaline [extracellular] -> noradrenaline [boundary] | several | - | - | -
(reversible) | noradrenaline [boundary] -> noradrenaline [extracellular] | several | - | - | -
HMR_9095 | adrenaline [extracellular] -> adrenaline [boundary] | several | - | - | -
(reversible) | adrenaline [boundary] -> adrenaline [extracellular] | several | - | - | -
HMR_9096 | Fe3+ [extracellular] -> Fe3+ [boundary] | several | - | - | -
(reversible) | Fe3+ [boundary] -> Fe3+ [extracellular] | several | - | - | -
HMR_9097 | D-aspartate [extracellular] -> D-aspartate [boundary] | several | - | - | -
(reversible) | D-aspartate [boundary] -> D-aspartate [extracellular] | several | - | - | -
HMR_9098 | D-alanine [extracellular] -> D-alanine [boundary] | several | - | - | -
(reversible) | D-alanine [boundary] -> D-alanine [extracellular] | several | - | - | -
HMR_9099 | ethanol [extracellular] -> ethanol [boundary] | several | - | - | -
(reversible) | ethanol [boundary] -> ethanol [extracellular] | several | - | - | -
HMR_9100 | 5-formyl-THF [extracellular] -> 5-formyl-THF [boundary] | several | - | - | -
(reversible) | 5-formyl-THF [boundary] -> 5-formyl-THF [extracellular] | several | - | - | -
HMR_9101 | PNP [extracellular] -> PNP [boundary] | several | - | - | -
(reversible) | PNP [boundary] -> PNP [extracellular] | several | - | - | -
HMR_9103 | H2S [extracellular] -> H2S [boundary] | several | - | - | -
(reversible) | H2S [boundary] -> H2S [extracellular] | several | - | - | -
HMR_9104 | 1-methylnicotinamide [extracellular] -> 1-methylnicotinamide [boundary] | several | - | - | -
(reversible) | 1-methylnicotinamide [boundary] -> 1-methylnicotinamide [extracellular] | several | - | - | -
HMR_9105 | thiamin-P [extracellular] -> thiamin-P [boundary] | several | - | - | -
(reversible) | thiamin-P [boundary] -> thiamin-P [extracellular] | several | - | - | -
HMR_9106 | thiamin-PPP [extracellular] -> thiamin-PPP [boundary] | several | - | - | -
(reversible) | thiamin-PPP [boundary] -> thiamin-PPP [extracellular] | several | - | - | -
HMR_9107 | heme [extracellular] -> heme [boundary] | several | - | - | -
(reversible) | heme [boundary] -> heme [extracellular] | several | - | - | -
HMR_9109 | biotin [extracellular] -> biotin [boundary] | several | - | - | -
(reversible) | biotin [boundary] -> biotin [extracellular] | several | - | - | -
HMR_9110 | biocytin [extracellular] -> biocytin [boundary] | several | - | - | -
(reversible) | biocytin [boundary] -> biocytin [extracellular] | several | - | - | -
HMR_9111 | heparan sulfate proteoglycan [extracellular] -> heparan sulfate proteoglycan [boundary] | several | - | - | -
(reversible) | heparan sulfate proteoglycan [boundary] -> heparan sulfate proteoglycan [extracellular] | several | - | - | -
HMR_9113 | keratan sulfate I [extracellular] -> keratan sulfate I [boundary] | several | - | - | -
(reversible) | keratan sulfate I [boundary] -> keratan sulfate I [extracellular] | several | - | - | -
HMR_9114 | keratan sulfate I, degradation product 1 [extracellular] -> keratan sulfate I, degradation product 1 [boundary] | several | - | - | -
(reversible) | keratan sulfate I, degradation product 1 [boundary] -> keratan sulfate I, degradation product 1 [extracellular] | several | - | - | -
HMR_9115 | keratan sulfate II (core 2-linked) [extracellular] -> keratan sulfate II (core 2-linked) [boundary] | several | - | - | -
(reversible) | keratan sulfate II (core 2-linked) [boundary] -> keratan sulfate II (core 2-linked) [extracellular] | several | - | - | -
HMR_9116 | keratan sulfate II (core 4-linked) [extracellular] -> keratan sulfate II (core 4-linked) [boundary] | several | - | - | -
(reversible) | keratan sulfate II (core 4-linked) [boundary] -> keratan sulfate II (core 4-linked) [extracellular] | several | - | - | -
HMR_9117 | chondroitin sulfate A (GalNAc4S-GlcA) proteoglycan [extracellular] -> chondroitin sulfate A (GalNAc4S-GlcA) proteoglycan [boundary] | several | - | - | -
(reversible) | chondroitin sulfate A (GalNAc4S-GlcA) proteoglycan [boundary] -> chondroitin sulfate A (GalNAc4S-GlcA) proteoglycan [extracellular] | several | - | - | -
HMR_9118 | chondroitin sulfate B - dermatan sulfate (IdoA2S-GalNAc4S) proteoglycan [extracellular] -> chondroitin sulfate B - dermatan sulfate (IdoA2S-GalNAc4S) proteoglycan [boundary] | several | - | - | -
(reversible) | chondroitin sulfate B - dermatan sulfate (IdoA2S-GalNAc4S) proteoglycan [boundary] -> chondroitin sulfate B - dermatan sulfate (IdoA2S-GalNAc4S) proteoglycan [extracellular] | several | - | - | -
HMR_9119 | chondroitin sulfate C (GalNAc6S-GlcA) proteoglycan [extracellular] -> chondroitin sulfate C (GalNAc6S-GlcA) proteoglycan [boundary] | several | - | - | -
(reversible) | chondroitin sulfate C (GalNAc6S-GlcA) proteoglycan [boundary] -> chondroitin sulfate C (GalNAc6S-GlcA) proteoglycan [extracellular] | several | - | - | -
HMR_9120 | chondroitin sulfate D (GlcNAc6S-GlcA2S) proteoglycan [extracellular] -> chondroitin sulfate D (GlcNAc6S-GlcA2S) proteoglycan [boundary] | several | - | - | -
(reversible) | chondroitin sulfate D (GlcNAc6S-GlcA2S) proteoglycan [boundary] -> chondroitin sulfate D (GlcNAc6S-GlcA2S) proteoglycan [extracellular] | several | - | - | -
HMR_9121 | chondroitin sulfate E (GalNAc4,6diS-GlcA) proteoglycan [extracellular] -> chondroitin sulfate E (GalNAc4,6diS-GlcA) proteoglycan [boundary] | several | - | - | -
(reversible) | chondroitin sulfate E (GalNAc4,6diS-GlcA) proteoglycan [boundary] -> chondroitin sulfate E (GalNAc4,6diS-GlcA) proteoglycan [extracellular] | several | - | - | -
HMR_9122 | hyaluronate [extracellular] -> hyaluronate [boundary] | several | - | - | -
(reversible) | hyaluronate [boundary] -> hyaluronate [extracellular] | several | - | - | -
HMR_9124 | de-Fuc form of PA6 [extracellular] -> de-Fuc form of PA6 [boundary] | several | - | - | -
(reversible) | de-Fuc form of PA6 [boundary] -> de-Fuc form of PA6 [extracellular] | several | - | - | -
HMR_9125 | PA6 [extracellular] -> PA6 [boundary] | several | - | - | -
(reversible) | PA6 [boundary] -> PA6 [extracellular] | several | - | - | -
HMR_9126 | n2m2nmasn [extracellular] -> n2m2nmasn [boundary] | several | - | - | -
(reversible) | n2m2nmasn [boundary] -> n2m2nmasn [extracellular] | several | - | - | -
HMR_9129 | estradiol-17beta 3-glucuronide [extracellular] -> estradiol-17beta 3-glucuronide [boundary] | several | - | - | -
(reversible) | estradiol-17beta 3-glucuronide [boundary] -> estradiol-17beta 3-glucuronide [extracellular] | several | - | - | -
HMR_9132 | acetoacetate [extracellular] -> acetoacetate [boundary] | several | - | - | -
(reversible) | acetoacetate [boundary] -> acetoacetate [extracellular] | several | - | - | -
HMR_9133 | pyruvate [extracellular] -> pyruvate [boundary] | several | - | - | -
(reversible) | pyruvate [boundary] -> pyruvate [extracellular] | several | - | - | -
HMR_9134 | (R)-3-hydroxybutanoate [extracellular] -> (R)-3-hydroxybutanoate [boundary] | several | - | - | -
(reversible) | (R)-3-hydroxybutanoate [boundary] -> (R)-3-hydroxybutanoate [extracellular] | several | - | - | -
HMR_9135 | L-lactate [extracellular] -> L-lactate [boundary] | several | - | - | -
(reversible) | L-lactate [boundary] -> L-lactate [extracellular] | several | - | - | -
HMR_9136 | D-lactate [extracellular] -> D-lactate [boundary] | several | - | - | -
(reversible) | D-lactate [boundary] -> D-lactate [extracellular] | several | - | - | -
HMR_9137 | mannose [extracellular] -> mannose [boundary] | several | - | - | -
(reversible) | mannose [boundary] -> mannose [extracellular] | several | - | - | -
HMR_9139 | fructose [extracellular] -> fructose [boundary] | several | - | - | -
(reversible) | fructose [boundary] -> fructose [extracellular] | several | - | - | -
HMR_9140 | galactose [extracellular] -> galactose [boundary] | several | - | - | -
(reversible) | galactose [boundary] -> galactose [extracellular] | several | - | - | -
HMR_9143 | riboflavin [extracellular] -> riboflavin [boundary] | several | - | - | -
(reversible) | riboflavin [boundary] -> riboflavin [extracellular] | several | - | - | -
HMR_9144 | pyridoxine [extracellular] -> pyridoxine [boundary] | several | - | - | -
(reversible) | pyridoxine [boundary] -> pyridoxine [extracellular] | several | - | - | -
HMR_9145 | pantothenate [extracellular] -> pantothenate [boundary] | several | - | - | -
(reversible) | pantothenate [boundary] -> pantothenate [extracellular] | several | - | - | -
HMR_9146 | folate [extracellular] -> folate [boundary] | several | - | - | -
(reversible) | folate [boundary] -> folate [extracellular] | several | - | - | -
HMR_9148 | iodide [extracellular] -> iodide [boundary] | several | - | - | -
(reversible) | iodide [boundary] -> iodide [extracellular] | several | - | - | -
HMR_9150 | chloride [extracellular] -> chloride [boundary] | several | - | - | -
(reversible) | chloride [boundary] -> chloride [extracellular] | several | - | - | -
HMR_9151 | alpha-tocopherol [extracellular] -> alpha-tocopherol [boundary] | several | - | - | -
(reversible) | alpha-tocopherol [boundary] -> alpha-tocopherol [extracellular] | several | - | - | -
HMR_9152 | alpha-tocotrienol [extracellular] -> alpha-tocotrienol [boundary] | several | - | - | -
(reversible) | alpha-tocotrienol [boundary] -> alpha-tocotrienol [extracellular] | several | - | - | -
HMR_9153 | gamma-tocopherol [extracellular] -> gamma-tocopherol [boundary] | several | - | - | -
(reversible) | gamma-tocopherol [boundary] -> gamma-tocopherol [extracellular] | several | - | - | -
HMR_9154 | gamma-tocotrienol [extracellular] -> gamma-tocotrienol [boundary] | several | - | - | -
(reversible) | gamma-tocotrienol [boundary] -> gamma-tocotrienol [extracellular] | several | - | - | -
HMR_9155 | ITP [extracellular] -> ITP [boundary] | several | - | - | -
(reversible) | ITP [boundary] -> ITP [extracellular] | several | - | - | -
HMR_9156 | dITP [extracellular] -> dITP [boundary] | several | - | - | -
(reversible) | dITP [boundary] -> dITP [extracellular] | several | - | - | -
HMR_9158 | ascorbate [extracellular] -> ascorbate [boundary] | several | - | - | -
(reversible) | ascorbate [boundary] -> ascorbate [extracellular] | several | - | - | -
HMR_9159 | thiamin [extracellular] -> thiamin [boundary] | several | - | - | -
(reversible) | thiamin [boundary] -> thiamin [extracellular] | several | - | - | -
HMR_9160 | hydrogen-cyanide [extracellular] -> hydrogen-cyanide [boundary] | several | - | - | -
(reversible) | hydrogen-cyanide [boundary] -> hydrogen-cyanide [extracellular] | several | - | - | -
HMR_9161 | homoserine [extracellular] -> homoserine [boundary] | several | - | - | -
(reversible) | homoserine [boundary] -> homoserine [extracellular] | several | - | - | -
HMR_9165 | oxalate [extracellular] -> oxalate [boundary] | several | - | - | -
(reversible) | oxalate [boundary] -> oxalate [extracellular] | several | - | - | -
HMR_9167 | lipoic acid [extracellular] -> lipoic acid [boundary] | several | - | - | -
(reversible) | lipoic acid [boundary] -> lipoic acid [extracellular] | several | - | - | -
HMR_9168 | glucosamine [extracellular] -> glucosamine [boundary] | several | - | - | -
(reversible) | glucosamine [boundary] -> glucosamine [extracellular] | several | - | - | -
HMR_9169 | selenate [extracellular] -> selenate [boundary] | several | - | - | -
(reversible) | selenate [boundary] -> selenate [extracellular] | several | - | - | -
HMR_9171 | 2-acetyl-1-alkyl-sn-glycero-3-phosphocholine [extracellular] -> 2-acetyl-1-alkyl-sn-glycero-3-phosphocholine [boundary] | several | - | - | -
(reversible) | 2-acetyl-1-alkyl-sn-glycero-3-phosphocholine [boundary] -> 2-acetyl-1-alkyl-sn-glycero-3-phosphocholine [extracellular] | several | - | - | -
HMR_9201 | citrulline [extracellular] -> citrulline [boundary] | several | - | - | -
(reversible) | citrulline [boundary] -> citrulline [extracellular] | several | - | - | -
HMR_9203 | D-xylose [extracellular] -> D-xylose [boundary] | several | - | - | -
(reversible) | D-xylose [boundary] -> D-xylose [extracellular] | several | - | - | -
HMR_9204 | glycophosphatidylinositol-(GPI)-anchored-protein-precursor [extracellular] -> glycophosphatidylinositol-(GPI)-anchored-protein-precursor [boundary] | several | - | - | -
(reversible) | glycophosphatidylinositol-(GPI)-anchored-protein-precursor [boundary] -> glycophosphatidylinositol-(GPI)-anchored-protein-precursor [extracellular] | several | - | - | -
HMR_9205 | 10-formyl-THF [extracellular] -> 10-formyl-THF [boundary] | several | - | - | -
(reversible) | 10-formyl-THF [boundary] -> 10-formyl-THF [extracellular] | several | - | - | -
HMR_9206 | 10-formyl-THF-glu(5) [extracellular] -> 10-formyl-THF-glu(5) [boundary] | several | - | - | -
(reversible) | 10-formyl-THF-glu(5) [boundary] -> 10-formyl-THF-glu(5) [extracellular] | several | - | - | -
HMR_9207 | 10-formyl-THF-glu(6) [extracellular] -> 10-formyl-THF-glu(6) [boundary] | several | - | - | -
(reversible) | 10-formyl-THF-glu(6) [boundary] -> 10-formyl-THF-glu(6) [extracellular] | several | - | - | -
HMR_9208 | 10-formyl-THF-glu(7) [extracellular] -> 10-formyl-THF-glu(7) [boundary] | several | - | - | -
(reversible) | 10-formyl-THF-glu(7) [boundary] -> 10-formyl-THF-glu(7) [extracellular] | several | - | - | -
HMR_9216 | 2-hydroxybutyrate [extracellular] -> 2-hydroxybutyrate [boundary] | several | - | - | -
(reversible) | 2-hydroxybutyrate [boundary] -> 2-hydroxybutyrate [extracellular] | several | - | - | -
HMR_9219 | L-dopa [extracellular] -> L-dopa [boundary] | several | - | - | -
(reversible) | L-dopa [boundary] -> L-dopa [extracellular] | several | - | - | -
HMR_9220 | cGMP [extracellular] -> cGMP [boundary] | several | - | - | -
(reversible) | cGMP [boundary] -> cGMP [extracellular] | several | - | - | -
HMR_9230 | 5alpha-dihydrotestosterone-glucuronide [extracellular] -> 5alpha-dihydrotestosterone-glucuronide [boundary] | several | - | - | -
(reversible) | 5alpha-dihydrotestosterone-glucuronide [boundary] -> 5alpha-dihydrotestosterone-glucuronide [extracellular] | several | - | - | -
HMR_9232 | pentaglutamyl-folate(DHF) [extracellular] -> pentaglutamyl-folate(DHF) [boundary] | several | - | - | -
(reversible) | pentaglutamyl-folate(DHF) [boundary] -> pentaglutamyl-folate(DHF) [extracellular] | several | - | - | -
HMR_9234 | 5-methyl-THF [extracellular] -> 5-methyl-THF [boundary] | several | - | - | -
(reversible) | 5-methyl-THF [boundary] -> 5-methyl-THF [extracellular] | several | - | - | -
HMR_9235 | pentaglutamyl-folate(THF) [extracellular] -> pentaglutamyl-folate(THF) [boundary] | several | - | - | -
(reversible) | pentaglutamyl-folate(THF) [boundary] -> pentaglutamyl-folate(THF) [extracellular] | several | - | - | -
HMR_9236 | hexaglutamyl-folate(DHF) [extracellular] -> hexaglutamyl-folate(DHF) [boundary] | several | - | - | -
(reversible) | hexaglutamyl-folate(DHF) [boundary] -> hexaglutamyl-folate(DHF) [extracellular] | several | - | - | -
HMR_9238 | hexaglutamyl-folate(THF) [extracellular] -> hexaglutamyl-folate(THF) [boundary] | several | - | - | -
(reversible) | hexaglutamyl-folate(THF) [boundary] -> hexaglutamyl-folate(THF) [extracellular] | several | - | - | -
HMR_9239 | heptaglutamyl-folate(DHF) [extracellular] -> heptaglutamyl-folate(DHF) [boundary] | several | - | - | -
(reversible) | heptaglutamyl-folate(DHF) [boundary] -> heptaglutamyl-folate(DHF) [extracellular] | several | - | - | -
HMR_9240 | heptaglutamyl-folate(THF) [extracellular] -> heptaglutamyl-folate(THF) [boundary] | several | - | - | -
(reversible) | heptaglutamyl-folate(THF) [boundary] -> heptaglutamyl-folate(THF) [extracellular] | several | - | - | -
HMR_9243 | acetone [extracellular] -> acetone [boundary] | several | - | - | -
(reversible) | acetone [boundary] -> acetone [extracellular] | several | - | - | -
HMR_9247 | acetylcholine [extracellular] -> acetylcholine [boundary] | several | - | - | -
(reversible) | acetylcholine [boundary] -> acetylcholine [extracellular] | several | - | - | -
HMR_9253 | adenine [extracellular] -> adenine [boundary] | several | - | - | -
(reversible) | adenine [boundary] -> adenine [extracellular] | several | - | - | -
HMR_9254 | adenosine [extracellular] -> adenosine [boundary] | several | - | - | -
(reversible) | adenosine [boundary] -> adenosine [extracellular] | several | - | - | -
HMR_9258 | 1-alkyl-2-lysoglycerol-3-phosphocholine [extracellular] -> 1-alkyl-2-lysoglycerol-3-phosphocholine [boundary] | several | - | - | -
(reversible) | 1-alkyl-2-lysoglycerol-3-phosphocholine [boundary] -> 1-alkyl-2-lysoglycerol-3-phosphocholine [extracellular] | several | - | - | -
HMR_9259 | AKG [extracellular] -> AKG [boundary] | several | - | - | -
(reversible) | AKG [boundary] -> AKG [extracellular] | several | - | - | -
HMR_9260 | beta-alanine [extracellular] -> beta-alanine [boundary] | several | - | - | -
(reversible) | beta-alanine [boundary] -> beta-alanine [extracellular] | several | - | - | -
HMR_9264 | androsterone-glucuronide [extracellular] -> androsterone-glucuronide [boundary] | several | - | - | -
(reversible) | androsterone-glucuronide [boundary] -> androsterone-glucuronide [extracellular] | several | - | - | -
HMR_9268 | 20alpha-hydroxy-4-pregnen-3-one [extracellular] -> 20alpha-hydroxy-4-pregnen-3-one [boundary] | several | - | - | -
(reversible) | 20alpha-hydroxy-4-pregnen-3-one [boundary] -> 20alpha-hydroxy-4-pregnen-3-one [extracellular] | several | - | - | -
HMR_9269 | aquacob(III)alamin [extracellular] -> aquacob(III)alamin [boundary] | several | - | - | -
(reversible) | aquacob(III)alamin [boundary] -> aquacob(III)alamin [extracellular] | several | - | - | -
HMR_9270 | L-arabinose [extracellular] -> L-arabinose [boundary] | several | - | - | -
(reversible) | L-arabinose [boundary] -> L-arabinose [extracellular] | several | - | - | -
HMR_9271 | bilirubin-bisglucuronoside [extracellular] -> bilirubin-bisglucuronoside [boundary] | several | - | - | -
(reversible) | bilirubin-bisglucuronoside [boundary] -> bilirubin-bisglucuronoside [extracellular] | several | - | - | -
HMR_9272 | bilirubin-monoglucuronoside [extracellular] -> bilirubin-monoglucuronoside [boundary] | several | - | - | -
(reversible) | bilirubin-monoglucuronoside [boundary] -> bilirubin-monoglucuronoside [extracellular] | several | - | - | -
HMR_9275 | cAMP [extracellular] -> cAMP [boundary] | several | - | - | -
(reversible) | cAMP [boundary] -> cAMP [extracellular] | several | - | - | -
HMR_9279 | cys-gly [extracellular] -> cys-gly [boundary] | several | - | - | -
(reversible) | cys-gly [boundary] -> cys-gly [extracellular] | several | - | - | -
HMR_9281 | glycocholate [extracellular] -> glycocholate [boundary] | several | - | - | -
(reversible) | glycocholate [boundary] -> glycocholate [extracellular] | several | - | - | -
HMR_9282 | taurocholate [extracellular] -> taurocholate [boundary] | several | - | - | -
(reversible) | taurocholate [boundary] -> taurocholate [extracellular] | several | - | - | -
HMR_9283 | glycochenodeoxycholate [extracellular] -> glycochenodeoxycholate [boundary] | several | - | - | -
(reversible) | glycochenodeoxycholate [boundary] -> glycochenodeoxycholate [extracellular] | several | - | - | -
HMR_9284 | taurochenodeoxycholate [extracellular] -> taurochenodeoxycholate [boundary] | several | - | - | -
(reversible) | taurochenodeoxycholate [boundary] -> taurochenodeoxycholate [extracellular] | several | - | - | -
HMR_9285 | cholesterol [extracellular] -> cholesterol [boundary] | several | - | - | -
(reversible) | cholesterol [boundary] -> cholesterol [extracellular] | several | - | - | -
HMR_9286 | citrate [extracellular] -> citrate [boundary] | several | - | - | -
(reversible) | citrate [boundary] -> citrate [extracellular] | several | - | - | -
HMR_9292 | L-carnitine [extracellular] -> L-carnitine [boundary] | several | - | - | -
(reversible) | L-carnitine [boundary] -> L-carnitine [extracellular] | several | - | - | -
HMR_9293 | cortisol [extracellular] -> cortisol [boundary] | several | - | - | -
(reversible) | cortisol [boundary] -> cortisol [extracellular] | several | - | - | -
HMR_9295 | cytidine [extracellular] -> cytidine [boundary] | several | - | - | -
(reversible) | cytidine [boundary] -> cytidine [extracellular] | several | - | - | -